Cell wall biosynthesis in Escherichia coli SMS 3 5
Subsystem of AGORA2 Escherichia coli SMS 3 5, a genome-scale metabolic model of Escherichia coli SMS 3 5, version 2.01. It holds 39 reactions and 23 genes.

1. Ethanolamine ammonia-lyase (ETHAAL), EC 4.3.1.7
   Ethanolamine -> Acetaldehyde + Ammonium  (cytosol)
   Genes: ECSMS35_RS13130 or ECSMS35_RS13125

2. glucosamine-1-phosphate N-acetyltransferase (G1PACT), EC 2.3.1.157
   Acetyl-CoA + D-Glucosamine 1-phosphate -> N-Acetyl-D-glucosamine 1-phosphate + CoA + H+  (cytosol)
   Genes: 439855.1.4240_5_4.peg

3. glutamine synthetase (uaaAgld) (GLNSP1), EC 6.3.1.2
   ATP + Ammonium + Undecaprenyl-diphospho-N-acetylmuramoyl-(N-acetylglucosamine)-L-alanyl-D-glutamyl-L-lysyl-D-alanyl-D-alanine -> ADP + H+ + phosphate + Undecaprenyl-diphospho-N-acetylmuramoyl-(N-acetylglucosamine)-L-alanyl-D-glutaminyl-L-lysyl-D-alanyl-D-alanine  (cytosol)
   Genes: ECSMS35_RS21430

4. 3-hydroxybutyryl-CoA dehydrogenase (HBCD), EC 1.1.1.157
   3-hydroxyadipyl-CoA + NAD+ -> 2 H+ + NADH + 3-Oxoadipyl-CoA  (cytosol)

5. Hexadecanoyl(palmitoyl)-glycerol-3-phosphate O-acyltransferase (HDG3PACT)
   Glycerol 3-phosphate + fa6coa,Iso-C16:0 CoA Isohexadecanoyl-CoA <-> 1-hexadecanoyl-sn-glycerol 3-phosphate + CoA  (cytosol)
   Genes: ECSMS35_RS22650 or (ECSMS35_RS10330 and ECSMS35_RS16945)

6. phosphoglucosamine mutase (PGAMT), EC 5.4.2.10
   D-Glucosamine 1-phosphate <-> D-Glucosamine 6-phosphate  (cytosol)
   Genes: 439855.1.3625_3.peg

7. Stearoyl-glycerol-3-phosphate O-acyltransferase (SGAT)
   Glycerol 3-phosphate + Stearoyl-CoA (n-C18:0CoA) -> 1-octadecanoyl-sn-glycerol 3-phosphate + CoA  (cytosol)
   Genes: ECSMS35_RS22650 or (ECSMS35_RS16945 and ECSMS35_RS10330)

8. Tetradecanoyl-CoA(myristoyl)-glycerol-3-phosphate O-acyltransferase (TDG3PACT)
   Glycerol 3-phosphate + Tetradecanoyl-CoA (n-C14:0CoA) <-> 1-tetradecanoyl-sn-glycerol 3-phosphate + CoA  (cytosol)
   Genes: ECSMS35_RS22650 or (ECSMS35_RS16945 and ECSMS35_RS10330)

9. dTDP-4-amino-4,6-dideoxy-D-glucose transaminase (TDPAGTA), EC 2.6.1.59
   dTDP-4-dehydro-6-deoxy-alpha-D-glucose(2-) + L-glutamate -> 2-Oxoglutarate + dTDP-4-amino-4,6-dideoxy-D-galactose  (cytosol)
   Genes: ECSMS35_RS20960

10. dTDP-4-amino-4,6-dideoxy-D-glucose acetyltransferase (TDPADGAT), EC 2.3.1.210
   Acetyl-CoA + dTDP-4-amino-4,6-dideoxy-D-galactose -> CoA + dTDP-4-acetamido-4,6-dideoxy-D-galactose + H+  (cytosol)
   Genes: ECSMS35_RS20955

11. DTDP-4-Dehydrorhamnose 3, 5-Epimerase (TDPDRE), EC 5.1.3.13
   dTDP-4-dehydro-6-deoxy-alpha-D-glucose(2-) -> dTDP-4-dehydro-6-deoxy-L-mannose(2-)  (cytosol)

12. myristoyl-lipoteichoic acid synthesis (n=24), linked, N-acetylglucosamine substituted (TECA5S140), EC 2.7.8.-
   Myristoyllipoteichoic acid (n=24), linked, unsubstituted + 24 UDP-N-acetyl-alpha-D-glucosamine(2-) <-> 24 H+ + Myristoyllipoteichoic acid (n=24), linked, N-acetyl-D-glucosamine + 24 UDP  (cytosol)
   Genes: ECSMS35_RS20925

13. palmitoyl-lipoteichoic acid synthesis (n=24), linked, N-acetylglucosamine substituted (TECA5S160), EC 2.7.8.-
   Palmitoyllipoteichoic acid (n=24), linked, unsubstituted + 24 UDP-N-acetyl-alpha-D-glucosamine(2-) <-> 24 H+ + Palmitoyllipoteichoic acid (n=24), linked, N-acetyl-D-glucosamine + 24 UDP  (cytosol)
   Genes: ECSMS35_RS20925

14. stearoyl-lipoteichoic acid synthesis (n=24), linked, N-acetylglucosamine substituted (TECA5S180), EC 2.7.8.-
   Stearoyllipoteichoic acid (n=24), linked, unsubstituted + 24 UDP-N-acetyl-alpha-D-glucosamine(2-) <-> 24 H+ + Stearoyllipoteichoic acid (n=24), linked, N-acetyl-D-glucosamine + 24 UDP  (cytosol)
   Genes: ECSMS35_RS20925

15. anteisopentadecanoyl-lipoteichoic acid synthesis (n=24), linked, N-acetylglucosamine substituted (TECA5SAI15), EC 2.7.8.-
   Anteisopentadecanoyllipoteichoic acid (n=24), linked, unsubstituted + 24 UDP-N-acetyl-alpha-D-glucosamine(2-) <-> Anteisopentadecanoyllipoteichoic acid (n=24), linked, N-acetyl-D-glucosamine + 24 H+ + 24 UDP  (cytosol)
   Genes: ECSMS35_RS20925

16. anteisoheptadecanoyl-lipoteichoic acid synthesis (n=24), linked, N-acetylglucosamine substituted (TECA5SAI17), EC 2.7.8.-
   Anteisoheptadecanoyllipoteichoic acid (n=24), linked, unsubstituted + 24 UDP-N-acetyl-alpha-D-glucosamine(2-) <-> Anteisoheptadecanoyllipoteichoic acid (n=24), linked, N-acetyl-D-glucosamine + 24 H+ + 24 UDP  (cytosol)
   Genes: ECSMS35_RS20925

17. isotetradecanoyl-lipoteichoic acid synthesis (n=24), linked, N-acetylglucosamine substituted (TECA5SI14), EC 2.7.8.-
   Isotetradecanoyllipoteichoic acid (n=24), linked, unsubstituted + 24 UDP-N-acetyl-alpha-D-glucosamine(2-) <-> 24 H+ + Isotetradecanoyllipoteichoic acid (n=24), linked, N-acetyl-D-glucosamine + 24 UDP  (cytosol)
   Genes: ECSMS35_RS20925

18. isopentadecanoyl-lipoteichoic acid synthesis (n=24), linked, N-acetylglucosamine substituted (TECA5SI15), EC 2.7.8.-
   Isopentadecanoyllipoteichoic acid (n=24), linked, unsubstituted + 24 UDP-N-acetyl-alpha-D-glucosamine(2-) <-> 24 H+ + Isopentadecanoyllipoteichoic acid (n=24), linked, N-acetyl-D-glucosamine + 24 UDP  (cytosol)
   Genes: ECSMS35_RS20925

19. isohexadecanoyl-lipoteichoic acid synthesis (n=24), linked, N-acetylglucosamine substituted (TECA5SI16), EC 2.7.8.-
   Isohexadecanoyllipoteichoic acid (n=24), linked, unsubstituted + 24 UDP-N-acetyl-alpha-D-glucosamine(2-) <-> 24 H+ + Isohexadecanoyllipoteichoic acid (n=24), linked, N-acetyl-D-glucosamine + 24 UDP  (cytosol)
   Genes: ECSMS35_RS20925

20. isoheptadecanoyl-lipoteichoic acid synthesis (n=24), linked, N-acetylglucosamine substituted (TECA5SI17), EC 2.7.8.-
   Isoheptadecanoyllipoteichoic acid (n=24), linked, unsubstituted + 24 UDP-N-acetyl-alpha-D-glucosamine(2-) <-> 24 H+ + Isoheptadecanoyllipoteichoic acid (n=24), linked, N-acetyl-D-glucosamine + 24 UDP  (cytosol)
   Genes: ECSMS35_RS20925

21. Teichoic acid D-alanine substituted export (TECAAE)
   Peptidoglycan polymer (n-1 subunits) + Prenol-45n teichoic acid-alanine substituted <-> glycerol teichoic acid (n=45), linked, D-ala substituted + Undecaprenyl phosphate  (cytosol)
   Genes: ECSMS35_RS11485 and unknown gene

22. UDP-N-acetylglucosamine:undecaprenylphosphate N-acetylglucosamine -1-phosphate transferase (ACGAMT), EC 2.7.8.33
   UDP-N-acetyl-alpha-D-glucosamine(2-) + Undecaprenyl phosphate -> UMP + Undecaprenyl diphospho N-acetyl-glucosamine  (cytosol)
   Genes: ECSMS35_RS20925

23. phospho-N-acetylmuramoyl-pentapeptide-transferase (gamma-glutamate) (PAPPT2), EC 2.7.8.13
   UDP-N-acetylmuramoyl-L-alanyl-gamma-D-glutamyl-L-lysyl-D-alanyl-D-alanine + Undecaprenyl phosphate -> Undecaprenyl-diphospho-N-acetylmuramoyl-L-alanyl-gamma-D-glutamyl-L-lysyl-D-alanyl-D-alanine + UMP  (cytosol)
   Genes: ECSMS35_RS00475

24. UDP-N-acetylglucosamine-N-acetylmuramyl-(pentapeptide)pyrophosphoryl-undecaprenol N-acetylglucosamine transferase (UAGPT2), EC 2.4.1.227
   Undecaprenyl-diphospho-N-acetylmuramoyl-L-alanyl-gamma-D-glutamyl-L-lysyl-D-alanyl-D-alanine + UDP-N-acetyl-alpha-D-glucosamine(2-) -> H+ + Undecaprenyl-diphospho-N-acetylmuramoyl-(N-acetylglucosamine)-L-alanyl-gamma-D-glutamyl-L-lysyl-D-alanyl-D-alanine + UDP  (cytosol)
   Genes: ECSMS35_RS00490

25. glutamine synthetase (uaaGgla) (GLNSP2), EC 6.3.1.2
   ATP + Ammonium + Undecaprenyl-diphospho-N-acetylmuramoyl-(N-acetylglucosamine)-L-alanyl-gamma-D-glutamyl-L-lysyl-D-alanyl-D-alanine -> ADP + H+ + phosphate + Undecaprenyl-diphospho-N-acetylmuramoyl-(N-acetylglucosamine)-L-alanyl-D-isoglutaminyl-L-lysyl-D-alanyl-D-alanine  (cytosol)
   Genes: ECSMS35_RS21430

26. phospho-N-acetylmuramoyl-pentapeptide-transferase (meso-2,6-diaminopimelate) (PAPPT3), EC 2.7.8.13
   Undecaprenyl phosphate + UDP-N-acetylmuramoyl-L-alanyl-D-glutamyl-meso-2,6-diaminopimeloyl-D-alanyl-D-alanine -> Undecaprenyl-diphospho-N-acetylmuramoyl-L-alanyl-D-glutamyl-meso-2,6-diaminopimeloyl-D-alanyl-D-alanine + UMP  (cytosol)
   Genes: ECSMS35_RS00475

27. UDP-N-acetylglucosamine-N-acetylmuramyl-(pentapeptide)pyrophosphoryl-undecaprenol N-acetylglucosamine transferase (UAGPT3), EC 2.4.1.227
   UDP-N-acetyl-alpha-D-glucosamine(2-) + Undecaprenyl-diphospho-N-acetylmuramoyl-L-alanyl-D-glutamyl-meso-2,6-diaminopimeloyl-D-alanyl-D-alanine -> H+ + Undecaprenyl-diphospho-N-acetylmuramoyl-(N-acetylglucosamine)-L-ala-D-glu-meso-2,6-diaminopimeloyl-D-ala-D-ala + UDP  (cytosol)
   Genes: ECSMS35_RS00490

28. glutamine synthetase (uaagmda) (GLNSP3), EC 6.3.1.2
   ATP + Ammonium + Undecaprenyl-diphospho-N-acetylmuramoyl-(N-acetylglucosamine)-L-ala-D-glu-meso-2,6-diaminopimeloyl-D-ala-D-ala -> ADP + H+ + phosphate + Undecaprenyl-diphospho-N-acetylmuramoyl-(N-acetylglucosamine)-L-alanyl-D-glutaminyl-meso-2,6-diaminopimeloyl-D-alanyl-D-alanine  (cytosol)
   Genes: ECSMS35_RS21430

29. Peptidoglycan subunit synthesis (PEPGLY)
   Peptidoglycan polymer (n-1 subunits) + H+ + Undecaprenyl-diphospho-N-acetylmuramoyl-(N-acetylglucosamine)-L-ala-D-glu-meso-2,6-diaminopimeloyl-D-ala-D-ala -> Peptidoglycan polymer (n subunits) + CO2 + Undecaprenyl diphosphate  (cytosol)
   Genes: ECSMS35_RS00815 or ECSMS35_RS18550

30. undecaprenyl-diphosphatase (UDCPDP), EC 3.6.1.27
   H2O + Undecaprenyl diphosphate -> H+ + phosphate + Undecaprenyl phosphate  (cytosol)
   Genes: ECSMS35_RS16935

31. Teichoic acid glucose substituted export (TECAGE)
   Peptidoglycan polymer (n-1 subunits) + Prenol-45n teichoic acid-glucose substituted <-> glycerol teichoic acid (n=45), linked, glucose substituted + Undecaprenyl phosphate  (cytosol)
   Genes: ECSMS35_RS11485 and unknown gene

32. Teichoic acid unsubstituted export (TECAUE)
   Peptidoglycan polymer (n-1 subunits) + Prenol-45n teichoic acid <-> glycerol teichoic acid (n=45), linked, unsubstituted + Undecaprenyl phosphate  (cytosol)
   Genes: unknown gene and ECSMS35_RS11485

33. UDP-N-acetylenolpyruvoylglucosamine reductase (UAPGR), EC 1.1.1.158
   H+ + NADPH + UDP-N-acetyl-3-O-(1-carboxyvinyl)-D-glucosamine -> NADP+ + UDP-N-acetylmuramate  (cytosol)
   Genes: ECSMS35_RS22250

34. UDP-N-acetylmuramoyl-L-alanine synthetase (UAMAS), EC 6.3.2.8
   L-alanine + ATP + UDP-N-acetylmuramate -> ADP + H+ + phosphate + UDP-N-acetylmuramoyl-L-alanine  (cytosol)
   Genes: ECSMS35_RS00495

35. UDP-N-acetylmuramoyl-L-alanyl-D-glutamate synthetase (UAMAGS), EC 6.3.2.9
   ATP + D-Glutamate + UDP-N-acetylmuramoyl-L-alanine -> ADP + H+ + phosphate + UDP-N-acetylmuramoyl-L-alanyl-D-glutamate  (cytosol)
   Genes: ECSMS35_RS00480

36. UDP-N-acetylmuramoyl-L-alanyl-D-glutamyl-meso-2,6-diaminopimelate synthetase (UAAGDS), EC 6.3.2.13
   meso-2,6-Diaminoheptanedioate + ATP + UDP-N-acetylmuramoyl-L-alanyl-D-glutamate -> ADP + H+ + phosphate + UDP-N-acetylmuramoyl-L-alanyl-D-gamma-glutamyl-meso-2,6-diaminopimelate  (cytosol)
   Genes: ECSMS35_RS00465

37. UDP-N-acetylmuramoyl-L-alanyl-D-glutamyl-meso-2,6-diaminopimeloyl-D-alanyl-D-alanine synthetase (UGMDDS), EC 6.3.2.15
   D-Alanyl-D-alanine + ATP + UDP-N-acetylmuramoyl-L-alanyl-D-gamma-glutamyl-meso-2,6-diaminopimelate -> ADP + H+ + phosphate + UDP-N-acetylmuramoyl-L-alanyl-D-glutamyl-meso-2,6-diaminopimeloyl-D-alanyl-D-alanine  (cytosol)

38. Undecaprenyl diphosphate synthase (UDCPDPS), EC 2.5.1.31
   Farnesyl diphosphate + 8 Isopentenyl diphosphate -> 8 Diphosphate + Undecaprenyl diphosphate  (cytosol)
   Genes: ECSMS35_RS00930

39. URFGTT, EC 2.1.1.-
   2-Octaprenyl-6-methoxy-1,4-benzoquinone + S-Adenosyl-L-methionine -> 2-Octaprenyl-3-methyl-6-methoxy-1,4-benzoquinone + S-Adenosyl-L-homocysteine + H+  (cytosol)
   Genes: 439855.1.4350_13.peg